Folate biosynthesis in Chlamydia trachomatis IU824
Subsystem of Path2Models BMID000000142245, a genome-scale metabolic model of Chlamydia trachomatis IU824. It holds 13 reactions and 6 genes.
The model assigns no subsystems; reactions are grouped by the KEGG pathway of their KEGG reaction, so a group may be only a fragment of its pathway. Arrows are two-way because the pipeline did not curate directions.

- H(+) + NADH(2-) + folate <=> dihydrofolate(2-) + NAD(+) in the intracellular. dihydrofolate:NAD+ oxidoreductase (EC 1.5.1.3), encoded by BN197_6211.
- H(+) + NADH(2-) + dihydrofolate(2-) <=> (6S)-5,6,7,8-tetrahydrofolate + NAD(+) in the intracellular. 5,6,7,8-tetrahydrofolate:NAD+ oxidoreductase (EC 1.5.1.3), encoded by BN197_6211.
- 2 H(+) + 2 NADH(2-) + folate <=> (6S)-5,6,7,8-tetrahydrofolate + 2 NAD(+) in the intracellular. 5,6,7,8-tetrahydrofolate:NAD+ oxidoreductase (EC 1.5.1.3), encoded by BN197_6211.
- H(+) + dihydrofolate(2-) + NADPH <=> NADP(+) + (6S)-5,6,7,8-tetrahydrofolate in the intracellular. 5,6,7,8-tetrahydrofolate:NADP+ oxidoreductase (EC 1.5.1.3), encoded by BN197_6211 or MetaCyc_GJU4_645_MONOMER.
- H(+) + NADPH + folate <=> dihydrofolate(2-) + NADP(+) in the intracellular. dihydrofolate:NADP+ oxidoreductase (EC 1.5.1.3), encoded by BN197_6211.
- H(+) + dihydrofolate(2-) + ADP + phosphate <=> ATP + L-glutamate + 7,8-dihydropteroate in the intracellular. 7,8-dihydropteroate:L-glutamate ligase (ADP-forming) (EC 6.3.2.12, 6.3.2.17), no gene assigned.
- 2-Amino-4-hydroxy-6-hydroxymethyl-7,8-dihydropteridine diphosphate + 4-aminobenzoate <=> diphosphate(3-) + 7,8-dihydropteroate in the intracellular. 2-amino-4-hydroxy-6-hydroxymethyl-7,8-dihydropteridine-diphosphate:4-aminobenzoate 2-amino-4-hydroxydihydropteridine-6-methenyltransferase (EC 2.5.1.15), encoded by BN197_6221.
- H2O + 7,8-dihydropteroate <=> 4-aminobenzoate + 2-amino-6-(hydroxymethyl)-7,8-dihydropteridin-4-ol in the intracellular. 2-amino-4-hydroxy-6-hydroxymethyl-7,8-dihydropteridine:4-aminobenzoate 2-amino-4-hydroxydihydropteridine-6-methenyltransferase (EC 2.5.1.15), encoded by BN197_6221.
- H(+) + 2-Amino-4-hydroxy-6-hydroxymethyl-7,8-dihydropteridine diphosphate + AMP <=> ATP + 2-amino-6-(hydroxymethyl)-7,8-dihydropteridin-4-ol in the intracellular. ATP:2-amino-4-hydroxy-6-hydroxymethyl-7,8-dihydropteridine 6'-pyrophosphotransferase (EC 2.7.6.3), encoded by BN197_6221 or MetaCyc_GJU4_646_MONOMER.
- 7,8-dihydroneopterin <=> glycolaldehyde + 2-amino-6-(hydroxymethyl)-7,8-dihydropteridin-4-ol in the intracellular. 2-amino-4-hydroxy-6-(D-erythro-1,2,3-trihydroxypropyl)-7,8-dihydropteridine glycolaldehyde-lyase (EC 4.1.2.25), encoded by BN197_6231 or MetaCyc_GJU4_647_MONOMER.
- H2O + 7,8-dihydroneopterin 3'-triphosphate(4-) <=> H(+) + diphosphate(3-) + 7,8-dihydroneopterin 3'-phosphate(2-) in the intracellular. R04638 (EC 3.6.1.-, 3.6.1.n4), no gene assigned.
- phosphate + 7,8-dihydroneopterin <=> 7,8-dihydroneopterin 3'-phosphate(2-) + H2O in the intracellular. R04621 (EC 3.6.1.-), no gene assigned.
- 2 H(+) + 2 NADPH + folate <=> 2 NADP(+) + (6S)-5,6,7,8-tetrahydrofolate in the intracellular. 5,6,7,8-tetrahydrofolate:NADP+ oxidoreductase (EC 1.5.1.3), encoded by BN197_6211.